A KEGG organism pathway
Organism: Klebsiella pneumoniae subsp. pneumoniae KPR0928 (Prokaryotes > Bacteria > Enterobacteria > Klebsiella) (part 3 of 3)
The steps and any description are KEGG's general ones. This genome's genes are matched to them by orthology.

Further reactions:
  sn-Glycerol 3-phosphate <=> Glycerone phosphate. sn-Glycerol 3-phosphate + NAD+ <=> Glycerone phosphate + NADH + H+ (R00842, EC 1.1.1.94). Catalysed by glycerol-3-phosphate dehydrogenase (NAD(P)+): KPR0928_24965.
  sn-Glycerol 3-phosphate <=> Glycerone phosphate. sn-Glycerol 3-phosphate + NADP+ <=> Glycerone phosphate + NADPH + H+ (R00844, EC 1.1.1.94). Catalysed by glycerol-3-phosphate dehydrogenase (NAD(P)+): KPR0928_24965.
  sn-Glycerol 3-phosphate <=> Glycerone phosphate. sn-Glycerol 3-phosphate + FAD <=> Glycerone phosphate + FADH2 (R00848, EC 1.1.5.3). Catalysed by glycerol-3-phosphate dehydrogenase: KPR0928_18145, glpD (KPR0928_24135); glycerol-3-phosphate dehydrogenase subunit B: KPR0928_18150; glycerol-3-phosphate dehydrogenase subunit C: glpC (KPR0928_18155).
  sn-Glycerol 3-phosphate <=> 1-Acyl-sn-glycerol 3-phosphate. sn-Glycerol 3-phosphate + Acyl-CoA <=> 1-Acyl-sn-glycerol 3-phosphate + CoA (R00851, EC 2.3.1.15). Catalysed by glycerol-3-phosphate O-acyltransferase: KPR0928_01435.
  sn-Glycerol 3-phosphate <=> 1-Acyl-sn-glycerol 3-phosphate. Acyl phosphate + sn-Glycerol 3-phosphate <=> 1-Acyl-sn-glycerol 3-phosphate + Orthophosphate (R12241, EC 2.3.1.275). Catalysed by acyl phosphate:glycerol-3-phosphate acyltransferase: KPR0928_22380.
  D-Ribulose 5-phosphate <=> D-Xylulose 5-phosphate (R01529, EC 5.1.3.1). Catalysed by ribulose-phosphate 3-epimerase: KPR0928_23955.
  2-Polyprenyl-6-methoxyphenol <=> 2-Polyprenyl-6-methoxy-1,4-benzoquinone. 2-Polyprenyl-6-methoxyphenol + Oxygen <=> 2-Polyprenyl-6-methoxy-1,4-benzoquinone + H2O (R08773, EC 1.14.13.-). Catalysed by 2-octaprenyl-6-methoxyphenol hydroxylase: KPR0928_21470.
  2-Polyprenyl-6-methoxy-1,4-benzoquinone <=> 2-Polyprenyl-3-methyl-6-methoxy-1,4-benzoquinone. 2-Polyprenyl-6-methoxy-1,4-benzoquinone + S-Adenosyl-L-methionine <=> 2-Polyprenyl-3-methyl-6-methoxy-1,4-benzoquinone + S-Adenosyl-L-homocysteine (R08774). Catalysed by demethylmenaquinone methyltransferase / 2-methoxy-6-polyprenyl-1,4-benzoquinol methylase: ubiE.
  2-Polyprenyl-3-methyl-6-methoxy-1,4-benzoquinone <=> 2-Polyprenyl-3-methyl-5-hydroxy-6-methoxy-1,4-benzoquinone. 2-Polyprenyl-3-methyl-6-methoxy-1,4-benzoquinone + Reduced acceptor + Oxygen <=> 2-Polyprenyl-3-methyl-5-hydroxy-6-methoxy-1,4-benzoquinone + Acceptor + H2O (R08775, EC 1.14.13.-). Catalysed by 3-demethoxyubiquinol 3-hydroxylase: ubiF.
  D-Fructose 6-phosphate <=> D-Fructose 1,6-bisphosphate. ATP + D-Fructose 6-phosphate <=> ADP + D-Fructose 1,6-bisphosphate (R00756, EC 2.7.1.11). Catalysed by 6-phosphofructokinase 1: KPR0928_00235, KPR0928_00390; 6-phosphofructokinase 2: KPR0928_15625.
  D-Fructose 1,6-bisphosphate <=> Glycerone phosphate + D-Glyceraldehyde 3-phosphate (R01068, EC 4.1.2.13). Catalysed by fructose-bisphosphate aldolase, class II: KPR0928_00250, KPR0928_05370, KPR0928_21525; fructose-bisphosphate aldolase, class I: KPR0928_17655.
  D-Glyceraldehyde 3-phosphate <=> Glycerone phosphate (R01015, EC 5.3.1.1). Catalysed by triosephosphate isomerase (TIM): KPR0928_25225.
  D-Glyceraldehyde 3-phosphate <=> 3-Phospho-D-glyceroyl phosphate. D-Glyceraldehyde 3-phosphate + Orthophosphate + NAD+ <=> 3-Phospho-D-glyceroyl phosphate + NADH + H+ (R01061, EC 1.2.1.12). Catalysed by glyceraldehyde 3-phosphate dehydrogenase (phosphorylating): KPR0928_10505, KPR0928_12040, KPR0928_13205.
  D-Glyceraldehyde 3-phosphate + D-Fructose 6-phosphate <=> D-Erythrose 4-phosphate + D-Xylulose 5-phosphate. D-Fructose 6-phosphate + D-Glyceraldehyde 3-phosphate <=> D-Erythrose 4-phosphate + D-Xylulose 5-phosphate (R01067, EC 2.2.1.1). Catalysed by transketolase: KPR0928_07065, KPR0928_07070, KPR0928_08205, KPR0928_08210, KPR0928_18905, KPR0928_21540.
  D-Glyceraldehyde 3-phosphate + Sedoheptulose 7-phosphate <=> D-Xylulose 5-phosphate + D-Ribose 5-phosphate. Sedoheptulose 7-phosphate + D-Glyceraldehyde 3-phosphate <=> D-Ribose 5-phosphate + D-Xylulose 5-phosphate (R01641, EC 2.2.1.1). Catalysed by transketolase: KPR0928_07065, KPR0928_07070, KPR0928_08205, KPR0928_08210, KPR0928_18905, KPR0928_21540.
  D-Ribose 5-phosphate <=> 5-Phospho-alpha-D-ribose 1-diphosphate. ATP + D-Ribose 5-phosphate <=> AMP + 5-Phospho-alpha-D-ribose 1-diphosphate (R01049, EC 2.7.6.1). Catalysed by ribose-phosphate pyrophosphokinase: KPR0928_15900.
  D-Ribose 5-phosphate <=> D-Ribulose 5-phosphate (R01056, EC 5.3.1.6). Catalysed by ribose 5-phosphate isomerase A: KPR0928_21500.
  D-Glyceraldehyde 3-phosphate + Sedoheptulose 7-phosphate <=> D-Erythrose 4-phosphate + D-Fructose 6-phosphate. Sedoheptulose 7-phosphate + D-Glyceraldehyde 3-phosphate <=> D-Erythrose 4-phosphate + D-Fructose 6-phosphate (R08575, EC 2.2.1.2). Catalysed by transaldolase: KPR0928_03665, KPR0928_18900.
  D-Fructose 6-phosphate <=> D-Fructose 1,6-bisphosphate. D-Fructose 1,6-bisphosphate + H2O <=> D-Fructose 6-phosphate + Orthophosphate (R00762, EC 3.1.3.11). Catalysed by fructose-1,6-bisphosphatase II: KPR0928_25205; fructose-1,6-bisphosphatase I: KPR0928_02430.
  L-2-Aminoadipate <=> 2-Oxoadipate. L-2-Aminoadipate + 2-Oxoglutarate <=> 2-Oxoadipate + L-Glutamate (R01939, EC 2.6.1.39). Catalysed by 2-aminoadipate transaminase: KPR0928_22140.
  2-Oxoadipate <=> Glutaryl-CoA. 2-Oxoadipate + CoA + NAD+ <=> Glutaryl-CoA + CO2 + NADH + H+ (R01933, EC 1.2.1.-). Catalysed by dihydrolipoyl dehydrogenase: KPR0928_04235; 2-oxoglutarate dehydrogenase E2 component (dihydrolipoamide succinyltransferase): KPR0928_07765.
  Indole <=> L-Tryptophan. L-Serine + Indole <=> L-Tryptophan + H2O (R00674, EC 4.2.1.20). Catalysed by tryptophan synthase alpha chain: KPR0928_10865; tryptophan synthase beta chain: KPR0928_10870.
  S-Adenosyl-L-methionine <=> S-Adenosylmethioninamine. S-Adenosyl-L-methionine + H+ <=> S-Adenosylmethioninamine + CO2 (R00178, EC 4.1.1.50). Catalysed by S-adenosylmethionine decarboxylase: KPR0928_04265.
  Shikimate <=> 3-Dehydroshikimate. Shikimate + PQQ <=> 3-Dehydroshikimate + PQQH2 (R02415, EC 1.1.5.8). Catalysed by quinate dehydrogenase (quinone): KPR0928_14450.
  L-Arginine <=> Agmatine. L-Arginine <=> Agmatine + CO2 (R00566, EC 4.1.1.19). Catalysed by arginine decarboxylase: KPR0928_21635.
  Agmatine <=> Putrescine. Agmatine + H2O <=> Putrescine + Urea (R01157, EC 3.5.3.11). Catalysed by agmatinase: KPR0928_21630.
  Prephenate <=> 3-(4-Hydroxyphenyl)pyruvate. Prephenate + NAD+ <=> 3-(4-Hydroxyphenyl)pyruvate + CO2 + NADH + H+ (R01728, EC 1.3.1.12). Catalysed by chorismate mutase / prephenate dehydrogenase: tyrA.
  Isocitrate <=> Oxalosuccinate. Isocitrate + NADP+ <=> Oxalosuccinate + NADPH + H+ (R01899, EC 1.1.1.42). Catalysed by isocitrate dehydrogenase: KPR0928_10240.
  Oxalosuccinate <=> 2-Oxoglutarate. Oxalosuccinate <=> 2-Oxoglutarate + CO2 (R00268, EC 1.1.1.42). Catalysed by isocitrate dehydrogenase: KPR0928_10240.
  (S)-Malate <=> Oxaloacetate. (S)-Malate + Quinone <=> Oxaloacetate + Hydroquinone (R00361, EC 1.1.5.4). Catalysed by malate dehydrogenase (quinone): KPR0928_12300, KPR0928_18055.
  (S)-Malate <=> Fumarate. (S)-Malate <=> Fumarate + H2O (R01082, EC 4.2.1.2). Catalysed by fumarate hydratase D: KPR0928_15350; fumarate hydratase, class I: KPR0928_12110, KPR0928_12260; fumarate hydratase, class II: fumC (KPR0928_12115).
  D-Glucose 1-phosphate <=> alpha-D-Glucose 6-phosphate (R00959, EC 5.4.2.2). Catalysed by phosphoglucomutase: KPR0928_07640.
  alpha-D-Glucose 6-phosphate <=> beta-D-Glucose 6-phosphate (R02739, EC 5.1.3.15, 5.3.1.9). Catalysed by glucose-6-phosphate 1-epimerase: KPR0928_10500; glucose-6-phosphate isomerase: pgi (KPR0928_01350).
  beta-D-Glucose 6-phosphate <=> D-Glucono-1,5-lactone 6-phosphate. beta-D-Glucose 6-phosphate + NADP+ <=> D-Glucono-1,5-lactone 6-phosphate + NADPH + H+ (R02736, EC 1.1.1.363, 1.1.1.49). Catalysed by glucose-6-phosphate 1-dehydrogenase: KPR0928_16580.
  D-Glucono-1,5-lactone 6-phosphate <=> 6-Phospho-D-gluconate. D-Glucono-1,5-lactone 6-phosphate + H2O <=> 6-Phospho-D-gluconate (R02035, EC 3.1.1.31). Catalysed by 6-phosphogluconolactonase: KPR0928_02505, KPR0928_07955.
  6-Phospho-D-gluconate <=> D-Ribulose 5-phosphate. 6-Phospho-D-gluconate + NADP+ <=> D-Ribulose 5-phosphate + CO2 + NADPH + H+ (R01528, EC 1.1.1.44). Catalysed by 6-phosphogluconate dehydrogenase: KPR0928_17400.
  6-Phospho-D-gluconate <=> D-Ribulose 5-phosphate. 6-Phospho-D-gluconate + NAD+ <=> D-Ribulose 5-phosphate + CO2 + NADH + H+ (R10221, EC 1.1.1.343). Catalysed by 6-phosphogluconate dehydrogenase: KPR0928_17400.
  beta-D-Glucose 6-phosphate <=> D-Glucono-1,5-lactone 6-phosphate. beta-D-Glucose 6-phosphate + NAD+ <=> D-Glucono-1,5-lactone 6-phosphate + NADH + H+ (R10907, EC 1.1.1.363). Catalysed by glucose-6-phosphate 1-dehydrogenase: KPR0928_16580.
  alpha-D-Glucose 6-phosphate <=> beta-D-Fructose 6-phosphate (R02740, EC 5.3.1.9). Catalysed by glucose-6-phosphate isomerase: pgi.
  alpha-D-Glucose 6-phosphate <=> D-Fructose 6-phosphate (R13199, EC 5.3.1.9). Catalysed by glucose-6-phosphate isomerase: pgi.
  D-Glucose 1-phosphate <=> D-Glucose 6-phosphate (R08639, EC 5.4.2.2). Catalysed by phosphoglucomutase: KPR0928_07640.
  D-Glucose 6-phosphate <=> D-Glucose. ATP + D-Glucose <=> ADP + D-Glucose 6-phosphate (R00299, EC 2.7.1.2). Catalysed by glucokinase: glk (KPR0928_18595).
  D-Gluconic acid <=> 6-Phospho-D-gluconate. ATP + D-Gluconic acid <=> ADP + 6-Phospho-D-gluconate (R01737, EC 2.7.1.12). Catalysed by gluconokinase: gntK (KPR0928_24185).
  D-Glucose <=> D-Glucono-1,5-lactone. D-Glucose + Ubiquinone <=> D-Glucono-1,5-lactone + Ubiquinol (R06620, EC 1.1.5.2). Catalysed by quinoprotein glucose dehydrogenase: KPR0928_04310.
  D-Glucose 6-phosphate <=> D-Fructose 6-phosphate (R00771, EC 5.3.1.9). Catalysed by glucose-6-phosphate isomerase: pgi.
  1D-myo-Inositol 3-phosphate <=> myo-Inositol. 1D-myo-Inositol 3-phosphate + H2O <=> myo-Inositol + Orthophosphate (R01187, EC 3.1.3.25). Catalysed by myo-inositol-1(or 4)-monophosphatase: KPR0928_01560, KPR0928_07225, KPR0928_19220.
  myo-Inositol <=> 2,4,6/3,5-Pentahydroxycyclohexanone. myo-Inositol + NAD+ <=> 2,4,6/3,5-Pentahydroxycyclohexanone + NADH + H+ (R01183, EC 1.1.1.18). Catalysed by myo-inositol 2-dehydrogenase / D-chiro-inositol 1-dehydrogenase: KPR0928_02725, KPR0928_06530.
  Starch <=> D-Glucose 1-phosphate. Starch + Orthophosphate <=> Amylose + D-Glucose 1-phosphate (R02111, EC 2.4.1.1). Catalysed by glycogen phosphorylase: KPR0928_24110, KPR0928_24150; 4-alpha-glucanotransferase: malQ (KPR0928_24105); pullulanase: KPR0928_04460.
  Starch <=> Maltose + Dextrin. Starch <=> Dextrin + Maltose (R02112, EC 3.2.1.1). Catalysed by alpha-amylase: KPR0928_16840, malS (KPR0928_24870).
  Maltodextrin <=> Maltose. Maltodextrin + H2O <=> Maltose (R11262, EC 3.2.1.1). Catalysed by alpha-amylase: KPR0928_16840, malS.
  alpha,alpha-Trehalose <=> D-Glucose. alpha,alpha-Trehalose + H2O <=> 2 D-Glucose (R00010, EC 3.2.1.28). Catalysed by alpha,alpha-trehalase: treA (KPR0928_16250), treF (KPR0928_24525).
  L-Homoserine <=> O-Succinyl-L-homoserine. Succinyl-CoA + L-Homoserine <=> CoA + O-Succinyl-L-homoserine (R01777, EC 2.3.1.46). Catalysed by homoserine O-succinyltransferase/O-acetyltransferase: KPR0928_01255.
  O-Succinyl-L-homoserine <=> Succinate + L-Cystathionine. O-Succinyl-L-homoserine + L-Cysteine <=> L-Cystathionine + Succinate (R03260, EC 2.5.1.48). Catalysed by cystathionine gamma-synthase: KPR0928_00440.
  Succinate <=> Fumarate. Succinate + NAD+ <=> Fumarate + NADH + H+ (R00402, EC 1.3.1.6). Catalysed by fumarate reductase (NADH): KPR0928_12270.
  Succinate <=> Succinyl-CoA. ATP + Succinate + CoA <=> ADP + Orthophosphate + Succinyl-CoA (R00405, EC 6.2.1.5). Catalysed by succinyl-CoA synthetase alpha subunit: KPR0928_07775; succinyl-CoA synthetase beta subunit: sucC (KPR0928_07770).
  Succinate <=> Fumarate. Quinone + Succinate <=> Hydroquinone + Fumarate (R02164, EC 1.3.5.1). Catalysed by succinate dehydrogenase flavoprotein subunit: sdhA (KPR0928_07750); succinate dehydrogenase iron-sulfur subunit: sdhB (KPR0928_07755); succinate dehydrogenase cytochrome b subunit: sdhC (KPR0928_07740); succinate dehydrogenase membrane anchor subunit: sdhD (KPR0928_07745); succinate dehydrogenase flavoprotein subunit: KPR0928_02075; succinate dehydrogenase iron-sulfur subunit: KPR0928_02070; succinate dehydrogenase subunit C: KPR0928_02065; succinate dehydrogenase subunit D: KPR0928_02060.
  L-Threonine <=> Glycine. L-Threonine <=> Glycine + Acetaldehyde (R00751, EC 4.1.2.48). Catalysed by threonine aldolase: KPR0928_08840.
  L-Threonine <=> 2-Oxobutanoate. L-Threonine <=> 2-Oxobutanoate + Ammonia (R00996, EC 4.3.1.19). Catalysed by threonine dehydratase: KPR0928_00635, KPR0928_16200.
  Fe-coproporphyrin III <=> Coproporphyrin III. Fe-coproporphyrin III + 2 H+ <=> Coproporphyrin III + Fe2+ (R11329, EC 4.99.1.9). Catalysed by protoporphyrin/coproporphyrin ferrochelatase: KPR0928_05925.
  Aminofructose 6-phosphate <=> Iminoerythrose 4-phosphate. Aminofructose 6-phosphate + D-Ribose 5-phosphate <=> Iminoerythrose 4-phosphate + Sedoheptulose 7-phosphate (R06590, EC 2.2.1.1). Catalysed by transketolase: KPR0928_07065, KPR0928_07070, KPR0928_08205, KPR0928_08210, KPR0928_18905, KPR0928_21540.
  Cadaverine <=> 5-Aminopentanal. Cadaverine + H2O + Oxygen <=> 5-Aminopentanal + Ammonia + Hydrogen peroxide (R06740, EC 1.4.3.21). Catalysed by primary-amine oxidase: tynA.
  AMP <=> ADP. ATP + AMP <=> 2 ADP (R00127, EC 2.7.4.3). Catalysed by adenylate kinase: adk (KPR0928_05920).
  IMP <=> 1-(5'-Phosphoribosyl)-5-formamido-4-imidazolecarboxamide. IMP + H2O <=> 1-(5'-Phosphoribosyl)-5-formamido-4-imidazolecarboxamide (R01127, EC 3.5.4.10). Catalysed by phosphoribosylaminoimidazolecarboxamide formyltransferase / IMP cyclohydrolase: purH (KPR0928_01225).
  IMP <=> Xanthosine 5'-phosphate. IMP + NAD+ + H2O <=> Xanthosine 5'-phosphate + NADH + H+ (R01130, EC 1.1.1.205). Catalysed by IMP dehydrogenase: KPR0928_19085.
  Xanthosine 5'-phosphate <=> Xanthine. Xanthosine 5'-phosphate + Diphosphate <=> Xanthine + 5-Phospho-alpha-D-ribose 1-diphosphate (R02142, EC 2.4.2.22, 2.4.2.8). Catalysed by hypoxanthine phosphoribosyltransferase: KPR0928_04315; xanthine phosphoribosyltransferase: KPR0928_04915.
  Xanthosine 5'-phosphate <=> Xanthosine. Xanthosine 5'-phosphate + H2O <=> Xanthosine + Orthophosphate (R02719, EC 3.1.3.5). Catalysed by 5'-nucleotidase: KPR0928_07570; 5'/3'-nucleotidase: surE (KPR0928_20310); 5'-nucleotidase / UDP-sugar diphosphatase: ushA (KPR0928_05950).
  Xanthosine <=> Xanthine. Xanthosine + Orthophosphate <=> Xanthine + alpha-D-Ribose 1-phosphate (R02297, EC 2.4.2.1). Catalysed by purine-nucleoside phosphorylase: deoD (KPR0928_03545); purine/pyrimidine-nucleoside phosphorylase: KPR0928_05295.
  L-Asparagine <=> L-Aspartate. ATP + L-Aspartate + Ammonia <=> AMP + Diphosphate + L-Asparagine (R00483, EC 6.3.1.1). Catalysed by aspartate--ammonia ligase: KPR0928_00015.
  L-Asparagine <=> L-Aspartate. L-Asparagine + H2O <=> L-Aspartate + Ammonia (R00485, EC 3.5.1.1). Catalysed by L-asparaginase: KPR0928_10345, ansA (KPR0928_10575); L-asparaginase / beta-aspartyl-peptidase: KPR0928_08395.
  Sulfate <=> Adenylyl sulfate. ATP + Sulfate <=> Diphosphate + Adenylyl sulfate (R00529, EC 2.7.7.4). Catalysed by sulfate adenylyltransferase subunit 1: cysN (KPR0928_20345); sulfate adenylyltransferase subunit 2: KPR0928_20350.
  L-Asparagine <=> L-Aspartate. ATP + L-Aspartate + L-Glutamine + H2O <=> AMP + Diphosphate + L-Asparagine + L-Glutamate (R00578, EC 6.3.5.4). Catalysed by asparagine synthase (glutamine-hydrolysing): asnB (KPR0928_07565).
  N-Acetylornithine <=> L-Ornithine. N-Acetylornithine + H2O <=> Acetate + L-Ornithine (R00669, EC 3.5.1.16). Catalysed by acetylornithine deacetylase: KPR0928_00505.
  (S)-Lactate <=> Pyruvate. (S)-Lactate + NAD+ <=> Pyruvate + NADH + H+ (R00703, EC 1.1.1.27). Catalysed by L-lactate dehydrogenase: ldh (KPR0928_12780).
  Ethanol <=> Acetaldehyde. Ethanol + NADP+ <=> Acetaldehyde + NADPH + H+ (R00746, EC 1.1.1.2). Catalysed by alcohol/geraniol dehydrogenase (NADP+): KPR0928_02765; alcohol dehydrogenase (NADP+): KPR0928_25325.
  Ethanol <=> Acetaldehyde. Ethanol + NAD+ <=> Acetaldehyde + NADH + H+ (R00754, EC 1.1.1.1). Catalysed by S-(hydroxymethyl)glutathione dehydrogenase / alcohol dehydrogenase: KPR0928_14455; alcohol dehydrogenase: KPR0928_18845; acetaldehyde dehydrogenase / alcohol dehydrogenase: KPR0928_15705; alcohol dehydrogenase, propanol-preferring: adhP (KPR0928_13940); alcohol dehydrogenase: KPR0928_00305.
  5-Phosphoribosylamine <=> 5-Phospho-alpha-D-ribose 1-diphosphate. 5-Phosphoribosylamine + Diphosphate + L-Glutamate <=> L-Glutamine + 5-Phospho-alpha-D-ribose 1-diphosphate + H2O (R01072, EC 2.4.2.14). Catalysed by amidophosphoribosyltransferase: KPR0928_18415.
  L-Leucine <=> 4-Methyl-2-oxopentanoate. L-Leucine + 2-Oxoglutarate <=> 4-Methyl-2-oxopentanoate + L-Glutamate (R01090, EC 2.6.1.42). Catalysed by branched-chain amino acid aminotransferase: KPR0928_00625.
  Phenyllactate <=> Phenylpyruvate. Phenyllactate + NAD+ <=> Phenylpyruvate + NADH + H+ (R01370, EC 1.1.1.237). Catalysed by hydroxycarboxylate dehydrogenase B: KPR0928_15135.
  Phenyllactate <=> Phenylpyruvate. Phenyllactate + NADP+ <=> Phenylpyruvate + NADPH + H+ (R01371, EC 1.1.1.237). Catalysed by hydroxycarboxylate dehydrogenase B: KPR0928_15135.
  alpha-D-Glucose <=> beta-D-Glucose (R01602, EC 5.1.3.3). Catalysed by aldose 1-epimerase: galM (KPR0928_07895).
  beta-D-Glucose <=> beta-D-Glucose 6-phosphate. ATP + beta-D-Glucose <=> ADP + beta-D-Glucose 6-phosphate (R01600, EC 2.7.1.2). Catalysed by glucokinase: glk.
  Apo-[acyl-carrier protein] <=> Acyl-carrier protein. CoA + Apo-[acyl-carrier protein] <=> Adenosine 3',5'-bisphosphate + Acyl-carrier protein (R01625, EC 2.7.8.7). Catalysed by holo-[acyl-carrier protein] synthase: acpS (KPR0928_19340); enterobactin synthetase component D / holo-[acyl-carrier protein] synthase: KPR0928_07075.
  alpha-D-Glucose <=> alpha-D-Glucose 6-phosphate. ATP + alpha-D-Glucose <=> ADP + alpha-D-Glucose 6-phosphate (R01786, EC 2.7.1.2). Catalysed by glucokinase: glk.
  (S)-3-Hydroxybutanoyl-CoA <=> Acetoacetyl-CoA. (S)-3-Hydroxybutanoyl-CoA + NAD+ <=> Acetoacetyl-CoA + NADH + H+ (R01975, EC 1.1.1.35). Catalysed by 3-hydroxyacyl-CoA dehydrogenase / enoyl-CoA hydratase / 3-hydroxybutyryl-CoA epimerase: fadJ (KPR0928_18520); 3-hydroxyacyl-CoA dehydrogenase / enoyl-CoA hydratase / 3-hydroxybutyryl-CoA epimerase / enoyl-CoA isomerase: fadB (KPR0928_00990).
  N-Acetylornithine <=> N-Acetyl-L-glutamate 5-semialdehyde. N-Acetylornithine + 2-Oxoglutarate <=> N-Acetyl-L-glutamate 5-semialdehyde + L-Glutamate (R02283, EC 2.6.1.11). Catalysed by acetylornithine/N-succinyldiaminopimelate aminotransferase: argD (KPR0928_23895).
  Prunasin <=> Mandelonitrile. Prunasin + H2O <=> Mandelonitrile + D-Glucose (R02558, EC 3.2.1.21). Catalysed by beta-glucosidase: KPR0928_17755.
  (R,R)-Butane-2,3-diol <=> (R)-Acetoin. (R,R)-Butane-2,3-diol + NAD+ <=> (R)-Acetoin + NADH + H+ (R02946, EC 1.1.1.4). Catalysed by meso-butanediol dehydrogenase / (S,S)-butanediol dehydrogenase / diacetyl reductase: KPR0928_07030, KPR0928_14995.
  Prunasin <=> Amygdalin. Prunasin + D-Glucose <=> Amygdalin + H2O (R02985, EC 3.2.1.21). Catalysed by beta-glucosidase: KPR0928_17755.
  (S)-3-Hydroxybutanoyl-CoA <=> Crotonoyl-CoA. (S)-3-Hydroxybutanoyl-CoA <=> Crotonoyl-CoA + H2O (R03026, EC 4.2.1.17). Catalysed by enoyl-CoA hydratase: KPR0928_11895; 3-hydroxyacyl-CoA dehydrogenase / enoyl-CoA hydratase / 3-hydroxybutyryl-CoA epimerase: fadJ; 3-hydroxyacyl-CoA dehydrogenase / enoyl-CoA hydratase / 3-hydroxybutyryl-CoA epimerase / enoyl-CoA isomerase: fadB.
  (R)-3-(4-Hydroxyphenyl)lactate <=> 3-(4-Hydroxyphenyl)pyruvate. (R)-3-(4-Hydroxyphenyl)lactate + NAD+ <=> 3-(4-Hydroxyphenyl)pyruvate + NADH + H+ (R03337, EC 1.1.1.237). Catalysed by hydroxycarboxylate dehydrogenase B: KPR0928_15135.
  (R)-3-(4-Hydroxyphenyl)lactate <=> 3-(4-Hydroxyphenyl)pyruvate. (R)-3-(4-Hydroxyphenyl)lactate + NADP+ <=> 3-(4-Hydroxyphenyl)pyruvate + NADPH + H+ (R03339, EC 1.1.1.237). Catalysed by hydroxycarboxylate dehydrogenase B: KPR0928_15135.
  (S,S)-Butane-2,3-diol <=> (S)-Acetoin. (S,S)-Butane-2,3-diol + NAD+ <=> (S)-Acetoin + NADH + H+ (R03707, EC 1.1.1.76). Catalysed by meso-butanediol dehydrogenase / (S,S)-butanediol dehydrogenase / diacetyl reductase: KPR0928_07030, KPR0928_14995.
  5-Phosphoribosylamine <=> 5'-Phosphoribosylglycinamide. ATP + 5-Phosphoribosylamine + Glycine <=> ADP + Orthophosphate + 5'-Phosphoribosylglycinamide (R04144, EC 6.3.4.13). Catalysed by phosphoribosylamine---glycine ligase: KPR0928_01220.
  5'-Phosphoribosylglycinamide <=> 5'-Phosphoribosyl-N-formylglycinamide. 10-Formyltetrahydrofolate + 5'-Phosphoribosylglycinamide <=> Tetrahydrofolate + 5'-Phosphoribosyl-N-formylglycinamide (R04325, EC 2.1.2.2). Catalysed by phosphoribosylglycinamide formyltransferase 1: purN (KPR0928_19035).
  5'-Phosphoribosyl-N-formylglycinamide <=> 2-(Formamido)-N1-(5'-phosphoribosyl)acetamidine. ATP + 5'-Phosphoribosyl-N-formylglycinamide + L-Glutamine + H2O <=> ADP + Orthophosphate + 2-(Formamido)-N1-(5'-phosphoribosyl)acetamidine + L-Glutamate (R04463, EC 6.3.5.3). Catalysed by phosphoribosylformylglycinamidine synthase: KPR0928_19305.
  2-(Formamido)-N1-(5'-phosphoribosyl)acetamidine <=> Aminoimidazole ribotide. ATP + 2-(Formamido)-N1-(5'-phosphoribosyl)acetamidine <=> ADP + Orthophosphate + Aminoimidazole ribotide (R04208, EC 6.3.3.1). Catalysed by phosphoribosylformylglycinamidine cyclo-ligase: KPR0928_19030.
  Aminoimidazole ribotide <=> 5-Carboxyamino-1-(5-phospho-D-ribosyl)imidazole. ATP + Aminoimidazole ribotide + HCO3- <=> ADP + Orthophosphate + 5-Carboxyamino-1-(5-phospho-D-ribosyl)imidazole (R07404, EC 6.3.4.18). Catalysed by 5-(carboxyamino)imidazole ribonucleotide synthase: KPR0928_06030.
  5-Carboxyamino-1-(5-phospho-D-ribosyl)imidazole <=> 1-(5-Phospho-D-ribosyl)-5-amino-4-imidazolecarboxylate (R07405, EC 5.4.99.18). Catalysed by 5-(carboxyamino)imidazole ribonucleotide mutase: purE (KPR0928_06035).
  1-(5-Phospho-D-ribosyl)-5-amino-4-imidazolecarboxylate <=> 1-(5'-Phosphoribosyl)-5-amino-4-(N-succinocarboxamide)-imidazole. ATP + 1-(5-Phospho-D-ribosyl)-5-amino-4-imidazolecarboxylate + L-Aspartate <=> ADP + Orthophosphate + 1-(5'-Phosphoribosyl)-5-amino-4-(N-succinocarboxamide)-imidazole (R04591, EC 6.3.2.6). Catalysed by phosphoribosylaminoimidazole-succinocarboxamide synthase: KPR0928_18960.
  1-(5'-Phosphoribosyl)-5-amino-4-(N-succinocarboxamide)-imidazole <=> 1-(5'-Phosphoribosyl)-5-amino-4-imidazolecarboxamide. 1-(5'-Phosphoribosyl)-5-amino-4-(N-succinocarboxamide)-imidazole <=> Fumarate + 1-(5'-Phosphoribosyl)-5-amino-4-imidazolecarboxamide (R04559, EC 4.3.2.2). Catalysed by adenylosuccinate lyase: KPR0928_10215.
  1-(5'-Phosphoribosyl)-5-amino-4-imidazolecarboxamide <=> 1-(5'-Phosphoribosyl)-5-formamido-4-imidazolecarboxamide. 10-Formyltetrahydrofolate + 1-(5'-Phosphoribosyl)-5-amino-4-imidazolecarboxamide <=> Tetrahydrofolate + 1-(5'-Phosphoribosyl)-5-formamido-4-imidazolecarboxamide (R04560, EC 2.1.2.3). Catalysed by phosphoribosylaminoimidazolecarboxamide formyltransferase / IMP cyclohydrolase: purH.
  5'-Phosphoribosylglycinamide <=> 5'-Phosphoribosyl-N-formylglycinamide. Formate + ATP + 5'-Phosphoribosylglycinamide <=> ADP + Orthophosphate + 5'-Phosphoribosyl-N-formylglycinamide (R06974, EC 6.3.1.21). Catalysed by phosphoribosylglycinamide formyltransferase 2: KPR0928_16565.
  (2S,3S)-3-Hydroxy-2-methylbutanoyl-CoA <=> 2-Methylacetoacetyl-CoA. (2S,3S)-3-Hydroxy-2-methylbutanoyl-CoA + NAD+ <=> 2-Methylacetoacetyl-CoA + NADH + H+ (R04203, EC 1.1.1.35). Catalysed by 3-hydroxyacyl-CoA dehydrogenase / enoyl-CoA hydratase / 3-hydroxybutyryl-CoA epimerase: fadJ; 3-hydroxyacyl-CoA dehydrogenase / enoyl-CoA hydratase / 3-hydroxybutyryl-CoA epimerase / enoyl-CoA isomerase: fadB.
  (2S,3S)-3-Hydroxy-2-methylbutanoyl-CoA <=> 2-Methylbut-2-enoyl-CoA. (2S,3S)-3-Hydroxy-2-methylbutanoyl-CoA <=> 2-Methylbut-2-enoyl-CoA + H2O (R04204, EC 4.2.1.17). Catalysed by enoyl-CoA hydratase: KPR0928_11895; 3-hydroxyacyl-CoA dehydrogenase / enoyl-CoA hydratase / 3-hydroxybutyryl-CoA epimerase: fadJ; 3-hydroxyacyl-CoA dehydrogenase / enoyl-CoA hydratase / 3-hydroxybutyryl-CoA epimerase / enoyl-CoA isomerase: fadB.
  2-Octaprenyl-6-methoxy-1,4-benzoquinone <=> 2-Octaprenyl-3-methyl-6-methoxy-1,4-benzoquinone. 2-Octaprenyl-6-methoxy-1,4-benzoquinone + S-Adenosyl-L-methionine <=> 2-Octaprenyl-3-methyl-6-methoxy-1,4-benzoquinone + S-Adenosyl-L-homocysteine (R04990). Catalysed by demethylmenaquinone methyltransferase / 2-methoxy-6-polyprenyl-1,4-benzoquinol methylase: ubiE.
  2-Octaprenyl-3-methyl-5-hydroxy-6-methoxy-1,4-benzoquinone <=> Ubiquinone-8. 2-Octaprenyl-3-methyl-5-hydroxy-6-methoxy-1,4-benzoquinone + S-Adenosyl-L-methionine <=> Ubiquinone-8 + S-Adenosyl-L-homocysteine (R05614, EC 2.1.1.64). Catalysed by 2-polyprenyl-6-hydroxyphenyl methylase / 3-demethylubiquinone-9 3-methyltransferase: KPR0928_18115.
  meso-2,3-Butanediol <=> (R)-Acetoin. meso-2,3-Butanediol + NAD+ <=> (R)-Acetoin + NADH + H+ (R10505, EC 1.1.1.-). Catalysed by meso-butanediol dehydrogenase / (S,S)-butanediol dehydrogenase / diacetyl reductase: KPR0928_07030, KPR0928_14995.
  Links Sinigrin and Sinigrin-6-phosphate. Sinigrin + Protein N(pi)-phospho-L-histidine <=> Sinigrin-6-phosphate + Protein histidine (R13791, EC 2.7.1.-). Catalysed by beta-glucoside PTS system EIICBA component: KPR0928_17795.
  UDP-glucose <=> D-Glucose 1-phosphate. UTP + D-Glucose 1-phosphate <=> Diphosphate + UDP-glucose (R00289, EC 2.7.7.9). Catalysed by UTP--glucose-1-phosphate uridylyltransferase: KPR0928_15720, KPR0928_17485.
  D-Fructose <=> D-Fructose 6-phosphate. ATP + D-Fructose <=> ADP + D-Fructose 6-phosphate (R00760, EC 2.7.1.4). Catalysed by fructokinase: KPR0928_05305, KPR0928_06580, KPR0928_20160.
  Sucrose <=> D-Fructose. Sucrose + H2O <=> D-Fructose + D-Glucose (R00801, EC 3.2.1.20, 3.2.1.26). Catalysed by alpha-glucosidase: KPR0928_05340, KPR0928_08350; beta-fructofuranosidase: KPR0928_06565, KPR0928_21040.
  UDP-glucose <=> alpha,alpha'-Trehalose 6-phosphate. UDP-glucose + alpha-D-Glucose 6-phosphate <=> UDP + alpha,alpha'-Trehalose 6-phosphate (R02737, EC 2.4.1.15). Catalysed by trehalose 6-phosphate synthase: KPR0928_16705.
  alpha,alpha'-Trehalose 6-phosphate <=> alpha,alpha-Trehalose. alpha,alpha'-Trehalose 6-phosphate + H2O <=> alpha,alpha-Trehalose + Orthophosphate (R02778, EC 3.1.3.12). Catalysed by trehalose 6-phosphate phosphatase: KPR0928_16710.
  Enzyme N6-(dihydrolipoyl)lysine + NAD+ <=> Enzyme N6-(lipoyl)lysine + NADH + H+ (R07618, EC 1.8.1.4). Catalysed by dihydrolipoyl dehydrogenase: KPR0928_04235.
  Sinigrin-6-phosphate + H2O <=> Allyl isothiocyanate + Sulfate + D-Glucose 6-phosphate (R13792, EC 3.2.1.86). Catalysed by 6-phospho-beta-glucosidase: KPR0928_08320, KPR0928_14500, KPR0928_17790, KPR0928_19020, KPR0928_20040, KPR0928_20125, KPR0928_20980, KPR0928_21415.

Other genes on the map:
  glpE (KPR0928_24130): thiosulfate sulfurtransferase [K02439; EC 2.8.1.1]
  KPR0928_10000: phosphate acyltransferase [K03621; EC 2.3.1.274]
  KPR0928_22930: hypothetical protein [K24843]

The pathway described above: Biosynthesis of secondary metabolites - Klebsiella pneumoniae subsp. pneumoniae KPR0928
KEGG pathway kpq01110

Modules complete in this genome:
  Valine/isoleucine biosynthesis, pyruvate => valine / 2-oxobutanoate => isoleucine (M00019)
  Cysteine biosynthesis, serine => cysteine (M00021)
  Shikimate pathway, phosphoenolpyruvate + erythrose-4P => chorismate (M00022)
  Tryptophan biosynthesis, chorismate => tryptophan (M00023)
  Phenylalanine biosynthesis, chorismate => phenylpyruvate => phenylalanine (M00024)
  Riboflavin biosynthesis, plants and bacteria, GTP => riboflavin/FMN/FAD (M00125)
  C10-C20 isoprenoid biosynthesis, bacteria (M00364)
  Histidine biosynthesis, PRPP => histidine (M00026)
  Glyoxylate cycle (M00012)
  Menaquinone biosynthesis, chorismate (+ polyprenyl-PP) => menaquinol (M00116)
  Ubiquinone biosynthesis, prokaryotes, chorismate (+ polyprenyl-PP) => ubiquinol (M00117)
  Pantothenate biosynthesis, valine/L-aspartate => pantothenate (M00119)
  Threonine biosynthesis, aspartate => homoserine => threonine (M00018)
  Heme biosynthesis, plants and bacteria, glutamate => heme (M00121)
  C5 isoprenoid biosynthesis, non-mevalonate pathway (M00096)
  Leucine biosynthesis, 2-oxoisovalerate => 2-oxoisocaproate (M00432)
  Siroheme biosynthesis, glutamyl-tRNA => siroheme (M00846)
  Ubiquinone biosynthesis, O2-independent, prokaryotes, chorismate (+ polyprenyl-PP) => ubiquinol (M00989)
